One subsystem of AGORA2 Enterococcus faecalis TX0109, a genome-scale metabolic model of Enterococcus faecalis TX0109, version 2.01: 5 reactions and 6 genes.

1. 2-Hydroxy-3-oxoadipate glyoxylate-lyase (carboxylating)
   2-Hydroxy-3-oxoadipate + CO2 ⇌ 2-Oxoglutarate + glyoxylate + H+  (cytosol)
   Genes: HMPREF9505_RS14040

2. Glyoxylate Oxidase
   glyoxylate + H2O + NAD+ → 2 H+ + NADH + oxalate(2-)  (cytosol)
   Genes: WP_002367645.1 or WP_002357511.1

3. Phosphoglycolate Phosphatase, EC 3.1.3.18
   2-phosphonatoglycolate(3-) + H2O → glycolate + phosphate  (cytosol)
   Genes: HMPREF9505_RS07595

4. tartronate semialdehyde reductase irreversible
   2-Hydroxy-3-oxopropanoate + H+ + NADH → D-glycerate + NAD+  (cytosol)
   Genes: (HMPREF9505_RS05205 or WP_002356274.1) or (HMPREF9505_RS05205 or WP_002356274.1)

5. tartronate semialdehyde reductase, NADP, EC 1.1.1.60
   2-Hydroxy-3-oxopropanoate + H+ + NADPH ⇌ D-glycerate + NADP+  (cytosol)
   Genes: (HMPREF9505_RS05205 or WP_002356274.1) or (HMPREF9505_RS05205 or WP_002356274.1)

Subsystem: Glyoxylate and dicarboxylate metabolism